Pathway: Biosynthesis of cofactors - Tsukamurella paurometabola (part 2 of 2)
KEGG pathway tpr01240
Organism: Tsukamurella paurometabola (Prokaryotes > Bacteria > Actinomycetota > Tsukamurella)
Genes are placed on KEGG's reference pathway by orthology. The organism may not use every step.

Menaquinone biosynthesis, chorismate (+ polyprenyl-PP) => menaquinol (module M00116, partly present)
8. 1,4-Dihydroxy-2-naphthoate + all-trans-Polyprenyl diphosphate => Demethylmenaquinol. all-trans-Polyprenyl diphosphate + 1,4-Dihydroxy-2-naphthoate <=> Demethylmenaquinol + Diphosphate + CO2 (R10757, EC 2.5.1.74). Catalysed by 1,4-dihydroxy-2-naphthoate polyprenyltransferase: Tpau_0701.
9. Demethylmenaquinol => Menaquinol. Demethylmenaquinol + S-Adenosyl-L-methionine <=> Menaquinol + S-Adenosyl-L-homocysteine (R09736, EC 2.1.1.163). Catalysed by demethylmenaquinone methyltransferase / 2-methoxy-6-polyprenyl-1,4-benzoquinol methylase: Tpau_0732.

Cobalamin biosynthesis, cobyrinate a,c-diamide => cobalamin (module M00122, partly present)
1. Cob(II)yrinate a,c diamide => Adenosyl cobyrinate a,c diamide. 2 ATP + 2 Cob(II)yrinate a,c diamide + [Reduced NADPH---hemoprotein reductase] <=> 2 Triphosphate + 2 Adenosyl cobyrinate a,c diamide + [Oxidized NADPH---hemoprotein reductase] (R12184, EC 2.5.1.17). Catalysed by cob(I)alamin adenosyltransferase: Tpau_1258; cob(I)alamin adenosyltransferase: Tpau_1701.
2. Adenosyl cobyrinate a,c diamide => Adenosyl cobyrinate hexaamide. Adenosyl cobyrinate a,c diamide + 4 L-Glutamine + 4 ATP + 4 H2O <=> Adenosyl cobyrinate hexaamide + 4 L-Glutamate + 4 Orthophosphate + 4 ADP (R05225, EC 6.3.5.10). Catalysed by adenosylcobyric acid synthase: Tpau_1693.
3. Adenosyl cobyrinate hexaamide => Adenosyl cobinamide. ATP + Adenosyl cobyrinate hexaamide + (R)-1-Aminopropan-2-ol <=> ADP + Orthophosphate + Adenosyl cobinamide (R07302, EC 6.3.1.10). Catalysed by adenosylcobinamide-phosphate synthase: Tpau_2715.
4. Adenosyl cobinamide => Adenosyl cobinamide phosphate. Reaction R05221 or R06558. No gene is listed for this step.
* Alternative to steps 3-4: Adenosyl cobyrinate hexaamide => Adenosyl cobinamide phosphate. Adenosyl cobyrinate hexaamide + D-1-Aminopropan-2-ol O-phosphate + ATP <=> Adenosyl cobinamide phosphate + ADP + Orthophosphate (R06529, EC 6.3.1.10). Catalysed by adenosylcobinamide-phosphate synthase: Tpau_2715.
5. Adenosyl cobinamide phosphate => Adenosine-GDP-cobinamide. Reaction R05222. No gene is listed for this step.
6. New starting compound: Dimethylbenzimidazole => N1-(5-Phospho-alpha-D-ribosyl)-5,6-dimethylbenzimidazole. Nicotinate D-ribonucleotide + Dimethylbenzimidazole <=> Nicotinate + N1-(5-Phospho-alpha-D-ribosyl)-5,6-dimethylbenzimidazole + H+ (R04148, EC 2.4.2.21). Catalysed by nicotinate-nucleotide--dimethylbenzimidazole phosphoribosyltransferase: Tpau_1527.
7. N1-(5-Phospho-alpha-D-ribosyl)-5,6-dimethylbenzimidazole => alpha-Ribazole. N1-(5-Phospho-alpha-D-ribosyl)-5,6-dimethylbenzimidazole + H2O <=> alpha-Ribazole + Orthophosphate (R04594, EC 3.1.3.73). Catalysed by alpha-ribazole phosphatase: Tpau_2710.
8. Adenosine-GDP-cobinamide + alpha-Ribazole => Cobamide coenzyme. Cobamide coenzyme + GMP <=> Adenosine-GDP-cobinamide + alpha-Ribazole (R05223, EC 2.7.8.26). Catalysed by adenosylcobinamide-GDP ribazoletransferase: Tpau_1526.

De novo pyrimidine biosynthesis, glutamine (+ PRPP) => UMP (module M00051, partly present)
1. L-Glutamine => Carbamoyl phosphate. 2 ATP + L-Glutamine + HCO3- + H2O <=> 2 ADP + Orthophosphate + L-Glutamate + Carbamoyl phosphate (R00575, EC 6.3.5.5). Catalysed by carbamoyl-phosphate synthase large subunit: Tpau_2581; carbamoyl-phosphate synthase small subunit: Tpau_2582.
2. Carbamoyl phosphate => N-Carbamoyl-L-aspartate. Carbamoyl phosphate + L-Aspartate <=> Orthophosphate + N-Carbamoyl-L-aspartate (R01397, EC 2.1.3.2). Catalysed by aspartate carbamoyltransferase catalytic subunit: Tpau_2585.
3. N-Carbamoyl-L-aspartate => (S)-Dihydroorotate. (S)-Dihydroorotate + H2O <=> N-Carbamoyl-L-aspartate (R01993, EC 3.5.2.3). Catalysed by dihydroorotase: Tpau_2584.
4. (S)-Dihydroorotate => Orotate. (S)-Dihydroorotate + Quinone <=> Orotate + Hydroquinone (R01868, EC 1.3.5.2). Catalysed by dihydroorotate dehydrogenase: Tpau_2130.
5. Orotate + 5-Phospho-alpha-D-ribose 1-diphosphate => Orotidine 5'-phosphate. Orotidine 5'-phosphate + Diphosphate <=> Orotate + 5-Phospho-alpha-D-ribose 1-diphosphate (R01870, EC 2.4.2.10). Catalysed by orotate phosphoribosyltransferase: Tpau_0503.
6. Orotidine 5'-phosphate => UMP. Orotidine 5'-phosphate <=> UMP + CO2 (R00965, EC 4.1.1.23). Catalysed by orotidine-5'-phosphate decarboxylase: Tpau_2580.

Thiamine biosynthesis, prokaryotes, AIR (+ DXP/glycine) => TMP/TPP (module M00895, partly present)
1. Sulfur-carrier protein => Adenylyl-[sulfur-carrier protein]. Reaction R07459. No gene is listed for this step.
2. Adenylyl-[sulfur-carrier protein] => Thiocarboxy-[sulfur-carrier protein]. Reaction R07461. No gene is listed for this step.
3. New starting compound: Glycine => Iminoglycine. Glycine + Oxygen <=> Iminoglycine + Hydrogen peroxide (R07463, EC 1.4.3.19). Catalysed by glycine oxidase: Tpau_3748.
4. 1-Deoxy-D-xylulose 5-phosphate + Iminoglycine + Thiocarboxy-[sulfur-carrier protein] => 2-[(2R,5Z)-2-Carboxy-4-methylthiazol-5(2H)-ylidene]ethyl phosphate. 1-Deoxy-D-xylulose 5-phosphate + Iminoglycine + Thiocarboxy-[sulfur-carrier protein] <=> 2-[(2R,5Z)-2-Carboxy-4-methylthiazol-5(2H)-ylidene]ethyl phosphate + Sulfur-carrier protein + 2 H2O (R10247, EC 2.8.1.10). Catalysed by thiazole synthase: Tpau_3746.
5. 2-[(2R,5Z)-2-Carboxy-4-methylthiazol-5(2H)-ylidene]ethyl phosphate => 2-(2-Carboxy-4-methylthiazol-5-yl)ethyl phosphate. Reaction R09977. No gene is listed for this step.
6. New starting compound: Aminoimidazole ribotide => 4-Amino-2-methyl-5-(phosphooxymethyl)pyrimidine. Aminoimidazole ribotide + S-Adenosyl-L-methionine <=> 4-Amino-2-methyl-5-(phosphooxymethyl)pyrimidine + 5'-Deoxyadenosine + L-Methionine + Formate + CO (R03472, EC 4.1.99.17). Catalysed by phosphomethylpyrimidine synthase: Tpau_3737.
7. 4-Amino-2-methyl-5-(phosphooxymethyl)pyrimidine => 4-Amino-5-hydroxymethyl-2-methylpyrimidine diphosphate. ATP + 4-Amino-2-methyl-5-(phosphooxymethyl)pyrimidine <=> ADP + 4-Amino-5-hydroxymethyl-2-methylpyrimidine diphosphate (R04509, EC 2.7.4.7). Catalysed by hydroxymethylpyrimidine/phosphomethylpyrimidine kinase: Tpau_3738, Tpau_3739.
8. 4-Amino-5-hydroxymethyl-2-methylpyrimidine diphosphate + 2-(2-Carboxy-4-methylthiazol-5-yl)ethyl phosphate => Thiamin monophosphate. 4-Amino-5-hydroxymethyl-2-methylpyrimidine diphosphate + 2-(2-Carboxy-4-methylthiazol-5-yl)ethyl phosphate <=> Thiamin monophosphate + Diphosphate + CO2 (R10712, EC 2.5.1.3). Catalysed by thiamine-phosphate pyrophosphorylase: Tpau_3749.
9. Thiamin monophosphate => Thiamin diphosphate. ATP + Thiamin monophosphate <=> ADP + Thiamin diphosphate (R00617, EC 2.7.4.16). Catalysed by thiamine-monophosphate kinase: Tpau_2839.

Pantothenate biosynthesis, valine/L-aspartate => pantothenate (module M00119, partly present)
1. L-Valine <=> 3-Methyl-2-oxobutanoic acid. L-Valine + 2-Oxoglutarate <=> 3-Methyl-2-oxobutanoic acid + L-Glutamate (R01214, EC 2.6.1.42). Catalysed by branched-chain amino acid aminotransferase: Tpau_1524.
2. 3-Methyl-2-oxobutanoic acid => 2-Dehydropantoate. 5,10-Methylenetetrahydrofolate + 3-Methyl-2-oxobutanoic acid + H2O <=> Tetrahydrofolate + 2-Dehydropantoate (R01226, EC 2.1.2.11). Catalysed by 3-methyl-2-oxobutanoate hydroxymethyltransferase: Tpau_1493.
3. 2-Dehydropantoate => (R)-Pantoate. Reaction R02472. No gene is listed for this step.
4. New starting compound: L-Aspartate => beta-Alanine. L-Aspartate <=> beta-Alanine + CO2 (R00489, EC 4.1.1.11). Catalysed by aspartate 1-decarboxylase: Tpau_0568.
5. (R)-Pantoate + beta-Alanine => Pantothenate. ATP + (R)-Pantoate + beta-Alanine <=> AMP + Diphosphate + Pantothenate (R02473, EC 6.3.2.1). Catalysed by pantoate--beta-alanine ligase: Tpau_0567.

Molybdenum cofactor biosynthesis, GTP => molybdenum cofactor (module M00880, partly present)
1. GTP => (8S)-3',8-Cyclo-7,8-dihydroguanosine 5'-triphosphate. GTP + S-Adenosyl-L-methionine + Reduced acceptor <=> (8S)-3',8-Cyclo-7,8-dihydroguanosine 5'-triphosphate + 5'-Deoxyadenosine + L-Methionine + Acceptor (R09394, EC 4.1.99.22). Catalysed by GTP 3',8-cyclase: Tpau_0823.
2. (8S)-3',8-Cyclo-7,8-dihydroguanosine 5'-triphosphate => Precursor Z. (8S)-3',8-Cyclo-7,8-dihydroguanosine 5'-triphosphate + H2O <=> Precursor Z + Diphosphate (R11372, EC 4.6.1.17). Catalysed by cyclic pyranopterin monophosphate synthase: Tpau_0817.
3. Precursor Z => Molybdopterin. Precursor Z + 2 Thiocarboxy-[sulfur-carrier protein] <=> Molybdopterin + 2 Sulfur-carrier protein (R09395, EC 2.8.1.12). Catalysed by molybdopterin synthase catalytic subunit: Tpau_0819.
4. Molybdopterin => Adenylated molybdopterin. Reaction R09726. No gene is listed for this step.
5. Adenylated molybdopterin => Molybdoenzyme molybdenum cofactor. Adenylated molybdopterin + Molybdate <=> Molybdoenzyme molybdenum cofactor + AMP + H2O (R09735, EC 2.10.1.1). Catalysed by molybdopterin molybdotransferase: Tpau_2347, Tpau_3267, Tpau_3707.

C1-unit interconversion, prokaryotes (module M00140, partly present)
1. Tetrahydrofolate => 5,10-Methylenetetrahydrofolate. 5,10-Methylenetetrahydrofolate + Glycine + H2O <=> Tetrahydrofolate + L-Serine (R00945, EC 2.1.2.1). Catalysed by glycine hydroxymethyltransferase: Tpau_3130.
2. 5,10-Methylenetetrahydrofolate <=> 5,10-Methenyltetrahydrofolate. 5,10-Methylenetetrahydrofolate + NADP+ <=> 5,10-Methenyltetrahydrofolate + NADPH (R01220, EC 1.5.1.5). Catalysed by methylenetetrahydrofolate dehydrogenase (NADP+) / methenyltetrahydrofolate cyclohydrolase: Tpau_0941, Tpau_1907.
3. 5,10-Methenyltetrahydrofolate <=> 10-Formyltetrahydrofolate. 5,10-Methenyltetrahydrofolate + H2O <=> 10-Formyltetrahydrofolate + H+ (R01655, EC 3.5.4.9). Catalysed by methylenetetrahydrofolate dehydrogenase (NADP+) / methenyltetrahydrofolate cyclohydrolase: Tpau_0941, Tpau_1907.
4. 10-Formyltetrahydrofolate => Tetrahydrofolate. Reaction R00943. No gene is listed for this step.

Further reactions
* Cobalt-sirohydrochlorin => Cobalt-factor III. Cobalt-sirohydrochlorin + S-Adenosyl-L-methionine <=> Cobalt-factor III + S-Adenosyl-L-homocysteine (R05808, EC 2.1.1.151). Catalysed by precorrin-2 C20-methyltransferase / precorrin-3B C17-methyltransferase: Tpau_2190.
* Cobalt-precorrin 4 => Cobalt-precorrin 5A. Cobalt-precorrin 4 + S-Adenosyl-L-methionine <=> Cobalt-precorrin 5A + S-Adenosyl-L-homocysteine (R05810, EC 2.1.1.271). Catalysed by precorrin-4/cobalt-precorrin-4 C11-methyltransferase: Tpau_2179.
* Cobalt-precorrin 6 => Cobalt-dihydro-precorrin 6. Cobalt-precorrin 6 + NADH + H+ <=> Cobalt-dihydro-precorrin 6 + NAD+ (R05812, EC 1.3.1.106). Catalysed by precorrin-6A/cobalt-precorrin-6A reductase: Tpau_2180.
* Cobalt-dihydro-precorrin 6 => Cobalt-precorrin 7. Cobalt-dihydro-precorrin 6 + S-Adenosyl-L-methionine <=> Cobalt-precorrin 7 + S-Adenosyl-L-homocysteine + CO2 (R07774, EC 2.1.1.196). Catalysed by precorrin-6B C5,15-methyltransferase / cobalt-precorrin-6B C5,C15-methyltransferase: Tpau_2178.
* Cobalt-precorrin 7 => Cobalt-precorrin 8. Cobalt-precorrin 7 + S-Adenosyl-L-methionine <=> Cobalt-precorrin 8 + S-Adenosyl-L-homocysteine (R07775, EC 2.1.1.289). Catalysed by precorrin-6B C5,15-methyltransferase / cobalt-precorrin-6B C5,C15-methyltransferase: Tpau_2178.
* Cobalt-precorrin 8 <=> Cobyrinate (R05814, EC 5.4.99.60). Catalysed by precorrin-8X/cobalt-precorrin-8 methylmutase: Tpau_2191.
* Cobyrinate => Cob(II)yrinate a,c diamide. Cobyrinate + 2 L-Glutamine + 2 ATP + 2 H2O <=> Cob(II)yrinate a,c diamide + 2 L-Glutamate + 2 ADP + 2 Orthophosphate (R05815, EC 6.3.5.11). Catalysed by cobyrinic acid a,c-diamide synthase: Tpau_1702.
* 3-Ketoglutaryl-[acp] methyl ester => 3-Hydroxyglutaryl-[acp] methyl ester. 3-Ketoglutaryl-[acp] methyl ester + NADPH + H+ <=> 3-Hydroxyglutaryl-[acp] methyl ester + NADP+ (R10116, EC 1.1.1.100). Catalysed by 3-oxoacyl-[acyl-carrier protein] reductase: Tpau_0427, Tpau_1857, Tpau_2230, Tpau_2701.
* 3-Ketopimeloyl-[acp] methyl ester => 3-Hydroxypimeloyl-[acp] methyl ester. 3-Ketopimeloyl-[acp] methyl ester + NADPH + H+ <=> 3-Hydroxypimeloyl-[acp] methyl ester + NADP+ (R10120, EC 1.1.1.100). Catalysed by 3-oxoacyl-[acyl-carrier protein] reductase: Tpau_0427, Tpau_1857, Tpau_2230, Tpau_2701.
* 2-Methoxy-6-all-trans-polyprenyl-1,4-benzoquinol => 5-Methoxy-2-methyl-3-(all-trans-polyprenyl)benzene-1,4-diol. S-Adenosyl-L-methionine + 2-Methoxy-6-all-trans-polyprenyl-1,4-benzoquinol <=> S-Adenosyl-L-homocysteine + 5-Methoxy-2-methyl-3-(all-trans-polyprenyl)benzene-1,4-diol (R09737, EC 2.1.1.201). Catalysed by demethylmenaquinone methyltransferase / 2-methoxy-6-polyprenyl-1,4-benzoquinol methylase: Tpau_0732.
* D-Fructose 6-phosphate => D-Mannose 6-phosphate. D-Mannose 6-phosphate <=> D-Fructose 6-phosphate (R00772, EC 5.3.1.8). Catalysed by mannose-6-phosphate isomerase: Tpau_1189.
* D-Mannose 1-phosphate => GDP-mannose. GTP + D-Mannose 1-phosphate <=> Diphosphate + GDP-mannose (R00885, EC 2.7.7.13). Catalysed by mannose-1-phosphate guanylyltransferase: Tpau_1064.
* D-Glucose 1-phosphate => UDP-glucose. UTP + D-Glucose 1-phosphate <=> Diphosphate + UDP-glucose (R00289, EC 2.7.7.9). Catalysed by UTP--glucose-1-phosphate uridylyltransferase: Tpau_3268.
* UDP-glucose => UDP-glucuronate. UDP-glucose + H2O + 2 NAD+ <=> UDP-glucuronate + 2 NADH + 2 H+ (R00286, EC 1.1.1.22). Catalysed by UDPglucose 6-dehydrogenase: Tpau_2984.
* 2-Oxo-3-hydroxy-4-phosphobutanoate <=> O-Phospho-4-hydroxy-L-threonine. O-Phospho-4-hydroxy-L-threonine + 2-Oxoglutarate <=> 2-Oxo-3-hydroxy-4-phosphobutanoate + L-Glutamate (R05085, EC 2.6.1.52). Catalysed by phosphoserine aminotransferase: Tpau_0847.
* Pyridoxine phosphate => Pyridoxal phosphate. Pyridoxine phosphate + Oxygen <=> Hydrogen peroxide + Pyridoxal phosphate (R00278, EC 1.4.3.5). Catalysed by pyridoxamine 5'-phosphate oxidase: Tpau_0849.
* Thiamin monophosphate => Thiamine. Thiamin monophosphate + H2O <=> Thiamine + Orthophosphate (R02135, EC 3.1.3.1). Catalysed by alkaline phosphatase: Tpau_4018.
* (2S)-2-Phospholactate => (2S)-Lactyl-2-diphospho-5'-guanosine. (2S)-2-Phospholactate + GTP <=> (2S)-Lactyl-2-diphospho-5'-guanosine + Diphosphate (R09397, EC 2.7.7.68). Catalysed by 2-phospho-L-lactate/phosphoenolpyruvate guanylyltransferase: Tpau_2843.
* (2S)-Lactyl-2-diphospho-5'-guanosine + 7,8-Didemethyl-8-hydroxy-5-deazariboflavin => Coenzyme F420-0. 7,8-Didemethyl-8-hydroxy-5-deazariboflavin + (2S)-Lactyl-2-diphospho-5'-guanosine <=> Coenzyme F420-0 + GMP (R09398, EC 2.7.8.28). Catalysed by LPPG:FO 2-phospho-L-lactate transferase: Tpau_1183.
* (2R)-O-Phospho-3-sulfolactate => (2R)-3-Sulfolactate. (2R)-O-Phospho-3-sulfolactate + H2O <=> (2R)-3-Sulfolactate + Orthophosphate (R05789, EC 3.1.3.71). Catalysed by 2-phosphosulfolactate phosphatase: Tpau_2411.
* 8-Amino-7-(carboxyamino)nonanoate => Dethiobiotin. 8-Amino-7-(carboxyamino)nonanoate + ATP <=> Dethiobiotin + ADP + Orthophosphate (R12934, EC 6.3.3.3). Catalysed by dethiobiotin synthetase: Tpau_2000.
* D-Ribose 5-phosphate + D-Glyceraldehyde 3-phosphate + L-Glutamine => Pyridoxal phosphate. D-Ribose 5-phosphate + D-Glyceraldehyde 3-phosphate + L-Glutamine <=> Pyridoxal phosphate + L-Glutamate + 3 H2O + Orthophosphate (R10089, EC 4.3.3.6). Catalysed by pyridoxal 5'-phosphate synthase pdxS subunit: Tpau_1926; pyridoxal 5'-phosphate synthase pdxT subunit: Tpau_1930.
* Chorismate => 4-Amino-4-deoxychorismate. Chorismate + L-Glutamine <=> 4-Amino-4-deoxychorismate + L-Glutamate (R01716, EC 2.6.1.85). Catalysed by para-aminobenzoate synthetase component II: Tpau_0026; para-aminobenzoate synthetase component I: Tpau_3238.
* 4-Amino-4-deoxychorismate => 4-Aminobenzoate. 4-Amino-4-deoxychorismate <=> 4-Aminobenzoate + Pyruvate (R05553, EC 4.1.3.38). Catalysed by 4-amino-4-deoxychorismate lyase: Tpau_3571.
* Phylloquinone => Phylloquinol. Phylloquinone + NADH + H+ <=> Phylloquinol + NAD+ (R03816, EC 1.6.5.2). Catalysed by NAD(P)H dehydrogenase (quinone): Tpau_2353, Tpau_3083.
* Heme => Heme O. Heme + H2O + trans,trans-Farnesyl diphosphate <=> Heme O + Diphosphate (R07411, EC 2.5.1.141). Catalysed by heme o synthase: Tpau_2521.
* Heme O => Heme A. Heme O + H2O + 2 Acceptor <=> Heme A + 2 Reduced acceptor (R07412, EC 1.17.99.9). Catalysed by heme a synthase: Tpau_2514.
* GTP => 7,8-Dihydroneopterin 3'-triphosphate. GTP + H2O <=> 7,8-Dihydroneopterin 3'-triphosphate + Formate (R00424, EC 3.5.4.16). Catalysed by GTP cyclohydrolase IA: Tpau_0560.
* 4-Methyl-5-(2-phosphooxyethyl)thiazole + 4-Amino-5-hydroxymethyl-2-methylpyrimidine diphosphate => Thiamin monophosphate. 4-Amino-5-hydroxymethyl-2-methylpyrimidine diphosphate + 4-Methyl-5-(2-phosphooxyethyl)thiazole <=> Diphosphate + Thiamin monophosphate (R03223, EC 2.5.1.3). Catalysed by thiamine-phosphate pyrophosphorylase: Tpau_3749.
* Menaquinone => Menaquinol. Menaquinone + H+ + NADH <=> Menaquinol + NAD+ (R02964, EC 1.6.5.2). Catalysed by NAD(P)H dehydrogenase (quinone): Tpau_2353, Tpau_3083.
* NAD+ => NADP+. ATP + NAD+ <=> ADP + NADP+ (R00104, EC 2.7.1.23). Catalysed by NAD+ kinase: Tpau_2382.
* Dihydrofolate <=> Folate. Dihydrofolate + NAD+ <=> Folate + NADH + H+ (R02235, EC 1.5.1.3). Catalysed by dihydrofolate reductase: Tpau_1761.
* Folate => Tetrahydrofolate. Tetrahydrofolate + 2 NAD+ <=> Folate + 2 NADH + 2 H+ (R00937, EC 1.5.1.3). Catalysed by dihydrofolate reductase: Tpau_1761.
* Tetrahydrofolate <=> THF-L-glutamate. ATP + Tetrahydrofolate + L-Glutamate <=> ADP + Orthophosphate + THF-L-glutamate (R00942, EC 6.3.2.17). Catalysed by dihydrofolate synthase / folylpolyglutamate synthase: Tpau_1469.
* Folate => Tetrahydrofolate. Tetrahydrofolate + 2 NADP+ <=> Folate + 2 NADPH + 2 H+ (R00940, EC 1.5.1.3). Catalysed by dihydrofolate reductase: Tpau_1761.
* Dihydrofolate <=> Folate. Dihydrofolate + NADP+ <=> Folate + NADPH + H+ (R02236, EC 1.5.1.3). Catalysed by dihydrofolate reductase: Tpau_1761.
* 4-Amino-5-hydroxymethyl-2-methylpyrimidine => 4-Amino-2-methyl-5-(phosphooxymethyl)pyrimidine. ATP + 4-Amino-5-hydroxymethyl-2-methylpyrimidine <=> ADP + 4-Amino-2-methyl-5-(phosphooxymethyl)pyrimidine (R03471, EC 2.7.1.49). Catalysed by hydroxymethylpyrimidine/phosphomethylpyrimidine kinase: Tpau_3738, Tpau_3739.
* Enzyme N6-(dihydrolipoyl)lysine <=> Enzyme N6-(lipoyl)lysine. Enzyme N6-(dihydrolipoyl)lysine + NAD+ <=> Enzyme N6-(lipoyl)lysine + NADH + H+ (R07618, EC 1.8.1.4). Catalysed by dihydrolipoyl dehydrogenase: Tpau_3674.
* L-Methionine => S-Adenosyl-L-methionine. Orthophosphate + Diphosphate + S-Adenosyl-L-methionine <=> ATP + L-Methionine + H2O (R00177, EC 2.5.1.6). Catalysed by S-adenosylmethionine synthetase: Tpau_2575.
* Nicotinamide => Nicotinate. Nicotinamide + H2O <=> Nicotinate + Ammonia (R01268, EC 3.5.1.19). Catalysed by nicotinamidase/pyrazinamidase: Tpau_1285.
* Nicotinate => Nicotinate D-ribonucleotide. Nicotinate D-ribonucleotide + Diphosphate + ADP + Orthophosphate <=> Nicotinate + 5-Phospho-alpha-D-ribose 1-diphosphate + ATP + H2O + H+ (R01724, EC 6.3.4.21). Catalysed by nicotinate phosphoribosyltransferase: Tpau_1286.
* Cob(I)alamin => Cobamide coenzyme. ATP + Cob(I)alamin <=> Triphosphate + Cobamide coenzyme (R01492, EC 2.5.1.17). Catalysed by cob(I)alamin adenosyltransferase: Tpau_1258; cob(I)alamin adenosyltransferase: Tpau_1701.
* L-Cysteine => [Enzyme]-S-sulfanylcysteine. [Enzyme]-cysteine + L-Cysteine <=> [Enzyme]-S-sulfanylcysteine + L-Alanine (R07460, EC 2.8.1.7). Catalysed by cysteine desulfurase: Tpau_2910.
* Reduced FMN => Dimethylbenzimidazole. Reduced FMN + Oxygen <=> Dimethylbenzimidazole + D-Erythrose 4-phosphate + H2O (R09083, EC 1.13.11.79). Catalysed by 5,6-dimethylbenzimidazole synthase: Tpau_0087.
* 7,8-Dihydrobiopterin => Tetrahydrobiopterin. Tetrahydrobiopterin + NADP+ <=> 7,8-Dihydrobiopterin + NADPH + H+ (R11765, EC 1.5.1.3). Catalysed by dihydrofolate reductase: Tpau_1761.
* THF-polyglutamate <=> THF-polyglutamate. ATP + THF-polyglutamate(n) + L-Glutamate <=> ADP + Orthophosphate + THF-polyglutamate(n+1) (R04241, EC 6.3.2.17). Catalysed by dihydrofolate synthase / folylpolyglutamate synthase: Tpau_1469.

Modules complete in this genome
* Tetrahydrofolate biosynthesis, GTP => THF (M00126)
* Adenine ribonucleotide biosynthesis, IMP => ADP,ATP (M00049)
* Pyrimidine ribonucleotide biosynthesis, UMP => UDP/UTP,CDP/CTP (M00052)
* NAD biosynthesis, aspartate => quinolinate => NAD (M00115)
* Coenzyme A biosynthesis, pantothenate => CoA (M00120)
* Biotin biosynthesis, pimeloyl-ACP/CoA => biotin (M00123)
* Siroheme biosynthesis, glutamyl-tRNA => siroheme (M00846)
* Lipoic acid biosynthesis, plants and bacteria, octanoyl-ACP => dihydrolipoyl-E2/H (M00881)
* Heme biosynthesis, bacteria, glutamyl-tRNA => coproporphyrin III => heme (M00926)
* Pyridoxal phosphate biosynthesis, R5P + glyceraldehyde-3P + glutamine => pyridoxal-P (M00916)
